Citric acid cycle in Campylobacter jejuni subsp jejuni 1213
Subsystem of AGORA2 Campylobacter jejuni subsp jejuni 1213, a genome-scale metabolic model of Campylobacter jejuni subsp jejuni 1213, version 2.01. It holds 17 reactions and 19 genes.

1. succinate dehyrdogenase (SUCD4), EC 1.3.99.1
   FADH2 + Ubiquinone-8 ⇌ FAD + Ubiquinol-8  (cytosol)
   Genes: (CJE52_RS05190 or CJE52_RS08620) and (CJE52_RS08615 or CJE52_RS05195)

2. aconitase (half-reaction A, Citrate hydro-lyase) (ACONTa), EC 4.2.1.3
   Citrate ⇌ cis-Aconitate + H2O  (cytosol)
   Genes: CJE52_RS02970

3. aconitase (half-reaction B, Isocitrate hydro-lyase) (ACONTb), EC 4.2.1.3
   cis-Aconitate + H2O ⇌ Isocitrate  (cytosol)
   Genes: CJE52_RS02970

4. Isocitrate Dehydrogenase (NADP) (ICDHy), EC 1.1.1.42
   Isocitrate + NADP+ → 2-Oxoglutarate + CO2 + NADPH  (cytosol)
   Genes: 889230.3.466_10.peg or 889230.3.466_10.peg

5. 2-oxoglutarate synthase (rev) (OOR2r), EC 1.2.7.3
   CO2 + Reduced ferredoxin + Succinyl-CoA ⇌ 2-Oxoglutarate + CoA + Oxidized ferredoxin + H+  (cytosol)
   Genes: 889230.3.461_14.peg or 889230.3.462_16.peg

6. citrate synthase (CS), EC 2.3.3.1, 2.3.3.16, 2.3.3.3
   Acetyl-CoA + H2O + Oxaloacetate → Citrate + CoA + H+  (cytosol)

7. Oxaloacetate synthase, reversible (OAASr), EC 2.3.3.1, 2.3.3.3, 4.1.3.7
   Citrate + CoA + H+ ⇌ Acetyl-CoA + H2O + Oxaloacetate  (cytosol)
   Genes: 889230.3.887.peg

8. Malate Dehydrogenase (MDH), EC 1.1.1.299, 1.1.1.37
   L-malate + NAD+ ⇌ H+ + NADH + Oxaloacetate  (cytosol)
   Genes: 889230.3.465_38.peg

9. ITP oxaloacetate carboxy lyase adding ITP phosphoenolpyruvate forming, irreversible (OAACLi)
   ITP(3-) + Oxaloacetate → CO2 + IDP(3-) + Phosphoenolpyruvate  (cytosol)
   Genes: CJE52_RS03035

10. phosphoenolpyruvate carboxykinase (PPCK), EC 4.1.1.49
   ATP + Oxaloacetate → ADP + CO2 + Phosphoenolpyruvate  (cytosol)
   Genes: 889230.3.540_20.peg

11. fumarate reductase (FRD2), EC 1.3.99.1
   Fumarate + Menaquinol 8 → Menaquinone 8 + Succinate  (cytosol)
   Genes: (CJE52_RS08620 or CJE52_RS05190) or unknown genes and WP_002921864.1 and unknown genes or ((CJE52_RS05195 or CJE52_RS08615) and (CJE52_RS05190 or CJE52_RS08620))

12. succinate dehydrogenase (SUCD1), EC 1.3.5.2
   FAD + Succinate ⇌ FADH2 + Fumarate  (cytosol)
   Genes: ((CJE52_RS05190 or CJE52_RS08620) and (CJE52_RS08615 or CJE52_RS05195) and unknown gene) or WP_002921864.1

13. fumarate reductase (FRD7), EC 1.3.99.1
   Fumarate + Ubiquinol-8 → Ubiquinone-8 + Succinate  (cytosol)

14. succinate dehydrogenase (irreversible) (SUCDi), EC 1.3.5.2
   Ubiquinone-8 + Succinate → Fumarate + Ubiquinol-8  (cytosol)

15. Fumarase (FUM), EC 4.2.1.2
   Fumarate + H2O ⇌ L-malate  (cytosol)
   Genes: 889230.3.1462_36.peg or 889230.3.73_36.peg

16. (S)-Malate:FAD oxidoreductase, irreversible (MALFADOi)
   FAD + L-malate → FADH2 + Oxaloacetate  (cytosol)
   Genes: CJE52_RS05105 or WP_004313888.1

17. succinyl-CoA synthetase (ADP-forming) (SUCOAS), EC 6.2.1.5
   ATP + CoA + Succinate ⇌ ADP + phosphate + Succinyl-CoA  (cytosol)
   Genes: 889230.3.463_20.peg or 889230.3.464_21.peg

Genes: CJE52_RS02970, CJE52_RS08620, CJE52_RS05190, WP_002921864.1, CJE52_RS05195, CJE52_RS08615, 889230.3.1462_36.peg, 889230.3.73_36.peg, 889230.3.466_10.peg, CJE52_RS05105, WP_004313888.1, 889230.3.465_38.peg, CJE52_RS03035, 889230.3.887.peg, 889230.3.461_14.peg, 889230.3.462_16.peg, 889230.3.540_20.peg, 889230.3.463_20.peg, 889230.3.464_21.peg